Carbon fixation in photosynthetic organisms in Leptothrix cholodnii (strain ATCC 51168 / LMG 8142 / SP-6)
Subsystem of Path2Models BMID000000140381, a genome-scale metabolic model of Leptothrix cholodnii (strain ATCC 51168 / LMG 8142 / SP-6). It holds 22 reactions and 49 genes.
The model assigns no subsystems; reactions are grouped by the KEGG pathway of their KEGG reaction, so a group may be only a fragment of its pathway. Arrows are two-way because the pipeline did not curate directions.

1. D-fructose-1,6-bisphosphate D-glyceraldehyde-3-phosphate-lyase (glycerone-phosphate-forming) (MNXR2184_i), EC 4.1.2.13
   D-fructofuranose 1,6-bisphosphate(4-) <=> D-glyceraldehyde 3-phosphate + glycerone phosphate  (intracellular)
   Genes: Lcho_0361 or Lcho_0886 or Lcho_3751 or MetaCyc_GHYL_366_MONOMER or MetaCyc_GHYL_3799_MONOMER
   KEGG R01068, R01070

2. D-glyceraldehyde-3-phosphate:NAD+ oxidoreductase (phosphorylating) (MNXR2549_i), EC 1.2.1.12, 1.2.1.13, 1.2.1.59
   H(+) + NADH(2-) + 3-phosphonato-D-glyceroyl phosphate(4-) <=> D-glyceraldehyde 3-phosphate + NAD(+) + phosphate  (intracellular)
   Genes: Lcho_0221 or MetaCyc_GHYL_221_MONOMER
   KEGG R01061

3. D-glyceraldehyde-3-phosphate aldose-ketose-isomerase (MNXR5115_i), EC 5.3.1.1
   glycerone phosphate <=> D-glyceraldehyde 3-phosphate  (intracellular)
   Genes: Lcho_1499 or MetaCyc_GHYL_1517_MONOMER
   KEGG R01015

4. Sedoheptulose-7-phosphate:D-glyceraldehyde-3-phosphate glycolaldehyde transferase (MNXR56324_i), EC 2.2.1.1
   sedoheptulose 7-phosphate(2-) + D-glyceraldehyde 3-phosphate <=> D-xylulose 5-phosphate(2-) + D-ribose 5-phosphate  (intracellular)
   Genes: Lcho_0220 or Lcho_0412 or Lcho_3753 or Lcho_4274 or Lcho_4275 or MetaCyc_GHYL_220_MONOMER or MetaCyc_GHYL_417_MONOMER or MetaCyc_GHYL_3801_MONOMER
   KEGG R01641

5. D-ribose-5-phosphate aldose-ketose-isomerase (MNXR55894_i), EC 5.3.1.20, 5.3.1.6
   D-ribulose 5-phosphate(2-) <=> D-ribose 5-phosphate  (intracellular)
   Genes: Lcho_0410 or Lcho_1056 or MetaCyc_GHYL_1073_MONOMER
   KEGG R01056

6. D-Ribulose-5-phosphate 3-epimerase (MNXR4653_i), EC 5.1.3.1
   D-xylulose 5-phosphate(2-) <=> D-ribulose 5-phosphate(2-)  (intracellular)
   Genes: Lcho_3756 or Lcho_3899 or MetaCyc_GHYL_3804_MONOMER or MetaCyc_GHYL_3952_MONOMER
   KEGG R01529

7. ATP:D-ribulose-5-phosphate 1-phosphotransferase (MNXR8268_i), EC 2.7.1.19
   H(+) + D-ribulose 1,5-bisphosphate(4-) + ADP <=> D-ribulose 5-phosphate(2-) + ATP  (intracellular)
   Genes: Lcho_3754 or MetaCyc_GHYL_3802_MONOMER
   KEGG R01523

8. D-Fructose 6-phosphate:D-glyceraldehyde-3-phosphate glycolaldehyde transferase (MNXR35646_i), EC 2.2.1.1
   D-xylulose 5-phosphate(2-) + D-erythrose 4-phosphate(2-) <=> D-glyceraldehyde 3-phosphate + beta-D-fructofuranose 6-phosphate(2-)  (intracellular)
   Genes: Lcho_0220 or Lcho_0412 or Lcho_3753 or Lcho_4274 or Lcho_4275 or MetaCyc_GHYL_220_MONOMER or MetaCyc_GHYL_417_MONOMER or MetaCyc_GHYL_3801_MONOMER
   KEGG R01067, R01830

9. D-glyceraldehyde-3-phosphate:NADP+ oxidoreductase (phosphorylating) (MNXR2550_i), EC 1.2.1.13, 1.2.1.59
   H(+) + 3-phosphonato-D-glyceroyl phosphate(4-) + NADPH <=> NADP(+) + D-glyceraldehyde 3-phosphate + phosphate  (intracellular)
   Genes: Lcho_0221 or MetaCyc_GHYL_221_MONOMER
   KEGG R01063

10. (S)-Malate:NADP+ oxidoreductase(oxaloacetate-decarboxylating) (MNXR3471_i), EC 1.1.1.38, 1.1.1.39, 1.1.1.40, 4.1.1.3
   CO(2) + pyruvate + NADPH <=> NADP(+) + (S)-malate  (intracellular)
   Genes: Lcho_0359 or Lcho_3916 or MetaCyc_GHYL_2752_MONOMER or MetaCyc_GHYL_364_MONOMER or MetaCyc_GHYL_3969_MONOMER
   KEGG R00216

11. (S)-malate:NAD+ oxidoreductase (MNXR3464_i), EC 1.1.1.299, 1.1.1.37, 1.1.1.38
   H(+) + NADH(2-) + oxaloacetate <=> NAD(+) + (S)-malate  (intracellular)
   Genes: Lcho_2708 or MetaCyc_GHYL_2095_MONOMER
   KEGG R00342

12. (S)-malate:NAD+ oxidoreductase (decarboxylating) (MNXR3470_i), EC 1.1.1.38, 1.1.1.39, 1.1.1.40, 4.1.1.3
   NAD(+) + (S)-malate <=> NADH(2-) + CO(2) + pyruvate  (intracellular)
   Genes: Lcho_0359 or Lcho_3916 or MetaCyc_GHYL_2752_MONOMER
   KEGG R00214

13. phosphate:oxaloacetate carboxy-lyase (adding phosphate;phosphoenolpyruvate-forming) (MNXR4381_i), EC 4.1.1.31
   H(+) + oxaloacetate + phosphate <=> CO(2) + H2O + phosphoenolpyruvate  (intracellular)
   Genes: Lcho_0763 or Lcho_3945
   KEGG R00345

14. 3-phospho-D-glycerate carboxy-lyase (dimerizing; D-ribulose-1,5-bisphosphate-forming) (MNXR4589_i), EC 4.1.1.39
   2 H(+) + 2 3-phospho-D-glycerate <=> D-ribulose 1,5-bisphosphate(4-) + CO(2) + H2O  (intracellular)
   Genes: Lcho_3767 or MetaCyc_GHYL_3815_MONOMER
   KEGG R00024

15. ATP:oxaloacetate carboxy-lyase (transphosphorylating;phosphoenolpyruvate-forming) (MNXR4383_i), EC 4.1.1.49
   CO(2) + ADP + phosphoenolpyruvate <=> ATP + oxaloacetate  (intracellular)
   Genes: Lcho_0763 or Lcho_3945
   KEGG R00341

16. (S)-malate:NADP+ oxidoreductase (MNXR3468_i), EC 1.1.1.299, 1.1.1.82
   H(+) + oxaloacetate + NADPH <=> NADP(+) + (S)-malate  (intracellular)
   Genes: Lcho_2708 or MetaCyc_GHYL_2752_MONOMER
   KEGG R00343

17. L-Aspartate:2-oxoglutarate aminotransferase (MNXR32641_i), EC 2.6.1.1
   oxaloacetate + L-glutamate <=> 2-oxoglutarate + L-aspartate(1-)  (intracellular)
   Genes: MetaCyc_GHYL_1513_MONOMER or MetaCyc_GHYL_933_MONOMER or MetaCyc_GHYL_1068_MONOMER
   KEGG R00355

18. L-Alanine:2-oxoglutarate aminotransferase (MNXR32635_i), EC 2.6.1.2
   pyruvate + L-glutamate <=> 2-oxoglutarate + L-alanine zwitterion  (intracellular)
   Genes: Lcho_2026
   KEGG R00258

19. D-Fructose-1,6-bisphosphate 1-phosphohydrolase (MNXR39683_i), EC 3.1.3.11
   H2O + D-fructofuranose 1,6-bisphosphate(4-) <=> beta-D-fructofuranose 6-phosphate(2-) + phosphate  (intracellular)
   Genes: Lcho_1763 or Lcho_3755 or Lcho_0041 or Lcho_3976 or MetaCyc_GHYL_1790_MONOMER or MetaCyc_GHYL_3803_MONOMER
   KEGG R00762, R04780

20. Sedoheptulose 1,7-bisphosphate D-glyceraldehyde-3-phosphate-lyase (MNXR2186_i), EC 4.1.2.-, 4.1.2.13
   D-erythrose 4-phosphate(2-) + glycerone phosphate <=> sedoheptulose 1,7-bisphosphate(4-)  (intracellular)
   Genes: Lcho_0361 or Lcho_0886 or Lcho_3751 or MetaCyc_GHYL_366_MONOMER
   KEGG R01829

21. Sedoheptulose 1,7-bisphosphate 1-phosphohydrolase (MNXR6398_i), EC 3.1.3.11, 3.1.3.37
   sedoheptulose 7-phosphate(2-) + phosphate <=> sedoheptulose 1,7-bisphosphate(4-) + H2O  (intracellular)
   Genes: MetaCyc_GHYL_1790_MONOMER
   KEGG R01845

22. ATP:3-phospho-D-glycerate 1-phosphotransferase (MNXR4189_i), EC 2.7.2.3
   3-phosphonato-D-glyceroyl phosphate(4-) + ADP <=> 3-phospho-D-glycerate + ATP  (intracellular)
   Genes: Lcho_0355 or MetaCyc_GHYL_360_MONOMER
   KEGG R01512